One subsystem of CFT073 (PaulineGHG/aucomana), a genome-scale metabolic model of an organism or community that the file does not name: 3 reactions and 5 genes.

1. Nicotinate-nucleotide--dimethylbenzimidazole phosphoribosyltransferase
   β-nicotinate D-ribonucleotide + 5-methylbenzimidazole => 5-methylbenzimidazole ribotide phosphate + nicotinate + H+  (cytosol)
   Genes: (c2477) or (c1396) or (c1395)

2. Cobalamin [5'-phosphate] synthase
   adenosylcobinamide-GDP + 5-methylbenzimidazole ribotide phosphate => Coα-[α-(5-methylbenzimidazolyl)]-Coβ-adenosylcobamide 5'-phosphate + GMP + H+  (cytosol)
   Genes: c2478

3. Alpha-ribazole-5'-phosphate phosphatase
   Coα-[α-(5-methylbenzimidazolyl)]-Coβ-adenosylcobamide 5'-phosphate + H2O => Coα-[α-(5-methylbenzimidazolyl)]-Coβ-adenosylcobamide + phosphate  (cytosol)
   Genes: c0729

Genes: c2477, c1396, c1395, c2478, c0729

Subsystem: 5-methylbenzimidazolyl adenosylcobamide biosynthesis from adenosylcobinamide-GDP